Pathway: ABC transporters - Nostoc sp. PCC 7524
KEGG pathway nop02010
Organism: Nostoc sp. PCC 7524 (Prokaryotes > Bacteria > Cyanobacteriota > Nostoc)
Projected from a reference pathway through KEGG orthologs, so not all of it need apply to this organism.
Class: Environmental Information Processing > Membrane transport

Interactions and regulation (reference wiring, genes placed by orthology)
Key: -> activation, -| inhibition, => induced expression, =| repressed expression, --- binding, -+- dissociation, ..> indirect effect, -/- lost interaction, ... state change.
Sulfate/Thiosulfate is linked to the complex of Nos7524_5372 [cysA] + Nos7524_1709 [cysW] + Nos7524_1708 [cysU] (relation type not given)
Orthophosphate is linked to the complex of Nos7524_0509 [pstB]/Nos7524_0966 [pstB]/Nos7524_2929 [pstB] + Nos7524_0508 [pstA]/Nos7524_2928 [pstA] + Nos7524_0507 [pstC]/Nos7524_2927 [pstC] + Nos7524_0506 [pstS]/Nos7524_1611 [pstS]/Nos7524_2926 [pstS] (relation type not given)
HCO3- is linked to the complex of Nos7524_3003 [cmpD] + Nos7524_3004 [cmpC] + Nos7524_3005 [cmpB] + Nos7524_3006 [cmpA] (relation type not given)
Nitrate/Nitrite/Cyanate is linked to the complex of Nos7524_4339 [nrtD] + Nos7524_1065 [nrtC]/Nos7524_4340 [nrtC]/Nos7524_4918 [nrtC] + Nos7524_1067 [nrtB]/Nos7524_4341 [nrtB]/Nos7524_4919 [nrtB] + Nos7524_4342 [nrtA]/Nos7524_4917 [nrtA] (relation type not given)
Orthophosphoric monoester is linked to the complex of Nos7524_2648 [phnC]/Nos7524_4864 [phnC] + Nos7524_2645 [phnE]/Nos7524_4865 [phnE] + Nos7524_2646 [phnD] group (Nos7524_2646 [phnD], Nos7524_2647 [phnD], Nos7524_3895 [phnD], Nos7524_4151 [phnD], Nos7524_4863 [phnD]) (relation type not given)
Lipopolysaccharide is linked to the complex of Nos7524_1919 [wzt]/Nos7524_2130 [wzt]/Nos7524_2516 [wzt] + Nos7524_1920 [wzm]/Nos7524_2131 [wzm]/Nos7524_2515 [wzm] (relation type not given)
Spermidine/Putrescine is linked to the complex of Nos7524_2932 [potA] + Nos7524_2930 [potB] + Nos7524_1944 [potC] + Nos7524_2931 [potD] (relation type not given)
Molybdate is linked to the complex of Nos7524_2443 [modC] + Nos7524_2447 [modA]/Nos7524_5533 [modA]/Nos7524_5539 [modA] (relation type not given)
L-Amino acid is linked to the complex of Nos7524_4992 [aapP] + Nos7524_4993 [aapM] + Nos7524_4994 [aapQ] + Nos7524_4995 [aapJ] (relation type not given)
L-Arginine/L-Lysine/L-Histidine is linked to Nos7524_1107 [bgtB] (relation type not given)
Lipopolysaccharide is linked to the complex of Nos7524_3882 [lptB] + Nos7524_3883 [lptG] (relation type not given)
Maltose/Maltodextrin is linked to Nos7524_2454 [msmX]/Nos7524_4050 [msmX] (relation type not given)
Betaine/Choline/L-Proline is linked to the complex of Nos7524_0637 [opuA] + Nos7524_0636 [opuBD] + Nos7524_0635 [opuC] (relation type not given)
Galactose oligosaccharide/Cyclomaltodextrin/Maltodextrin is linked to Nos7524_2454 [msmX]/Nos7524_4050 [msmX] (relation type not given)
L-Valine/L-Leucine/L-Isoleucine is linked to the complex of Nos7524_4115 [livF] + Nos7524_4113 [livG] + Nos7524_4112 [livM] + Nos7524_4110 [livH] + Nos7524_4109 [livK] (relation type not given)
Melibiose/Raffinose/Isomaltotriose is linked to Nos7524_2454 [msmX]/Nos7524_4050 [msmX] (relation type not given)
Mannitol/D-Sorbitol is linked to Nos7524_2454 [msmX]/Nos7524_4050 [msmX] (relation type not given)
Glycine/L-Alanine/L-Glutamine is linked to the complex of Nos7524_0334 [natE] + Nos7524_4268 [natA] + Nos7524_3686 [natD] + Nos7524_4269 [natC] + Nos7524_4716 [natB] (relation type not given)
Sucrose/Maltose/alpha,alpha-Trehalose is linked to Nos7524_2454 [msmX]/Nos7524_4050 [msmX] (relation type not given)
Cellobiose is linked to Nos7524_2454 [msmX]/Nos7524_4050 [msmX] (relation type not given)
Chitobiose is linked to the complex of Nos7524_4901 [chiG] + Nos7524_0654 [chiF] + Nos7524_4319 [chiE] (relation type not given)
alpha-1,5-L-Arabinobiose/alpha-1,5-L-Arabinotriose/alpha-1,5-L-Arabinotetraose is linked to Nos7524_2454 [msmX]/Nos7524_4050 [msmX] (relation type not given)
Chitobiose is linked to Nos7524_2454 [msmX]/Nos7524_4050 [msmX] (relation type not given)
Phospholipid is linked to the complex of Nos7524_1434 [mlaF] + Nos7524_1421 [mlaE]/Nos7524_2534 [mlaE] + Nos7524_1433 [mlaD] (relation type not given)
D-Glucose/D-Mannose is linked to Nos7524_2454 [msmX]/Nos7524_4050 [msmX] (relation type not given)
Adenosine/Inosine/Uridine is linked to the complex of Nos7524_1691 [bmpA] + Nos7524_1694 [nupC] + Nos7524_1692 [nupA] + Nos7524_1693 [nupB] (relation type not given)
Zinc cation is linked to the complex of Nos7524_4881 [znuC] + Nos7524_4879 [znuB] + Nos7524_4882 [znuA] (relation type not given)
Cobalt ion is linked to the complex of Nos7524_0804 [cbiQ]/Nos7524_0807 [cbiQ] + Nos7524_0802 [cbiM]/Nos7524_0806 [cbiM] + Nos7524_0805 [cbiO]/Nos7524_0808 [cbiO] + Nos7524_0803 [cbiN] (relation type not given)
Nickel is linked to the complex of Nos7524_0804 [cbiQ]/Nos7524_0807 [cbiQ] + Nos7524_0802 [cbiM]/Nos7524_0806 [cbiM] + Nos7524_0805 [cbiO]/Nos7524_0808 [cbiO] (relation type not given)
Biotin is linked to Nos7524_2925 [bioY] (relation type not given)
Biotin is linked to the complex of Nos7524_3459 [ecfT]/Nos7524_4471 [ecfT] + Nos7524_0463 [ecfA1] + Nos7524_2925 [bioY] + Nos7524_3448 [ecfA2] (relation type not given)

Genes
Nos7524_1707: sulfate/thiosulfate-binding protein [K23163]
Nos7524_1708: sulfate ABC transporter, permease protein CysT [K02046]
Nos7524_1709: sulfate ABC transporter, permease protein CysW [K02047]
Nos7524_5372: sulfate ABC transporter, ATP-binding protein [K02045; EC 7.3.2.3]
Nos7524_4342: ABC-type nitrate/sulfonate/bicarbonate transport system, periplasmic component [K15576]
Nos7524_4917: ABC-type nitrate/sulfonate/bicarbonate transport system, periplasmic component [K15576]
Nos7524_1067: nitrate ABC transporter, permease protein [K15577]
Nos7524_4341: nitrate ABC transporter, permease protein [K15577]
Nos7524_4919: nitrate ABC transporter, permease protein [K15577]
Nos7524_1065: nitrate transport ATP-binding subunits C and D [K15578; EC 7.3.2.4]
Nos7524_4340: nitrate transport ATP-binding subunits C and D [K15578; EC 7.3.2.4]
Nos7524_4918: nitrate transport ATP-binding subunits C and D [K15578; EC 7.3.2.4]
Nos7524_4339: nitrate transport ATP-binding subunits C and D [K15579]
Nos7524_3006: ABC-type nitrate/sulfonate/bicarbonate transport system, periplasmic component [K11950]
Nos7524_3005: nitrate ABC transporter, permease protein [K11951]
Nos7524_3004: nitrate transport ATP-binding subunits C and D [K11952; EC 7.3.2.-]
Nos7524_3003: nitrate transport ATP-binding subunits C and D [K11953; EC 7.3.2.-]
Nos7524_2447: molybdenum ABC transporter, periplasmic molybdate-binding protein [K02020]
Nos7524_5533: ABC-type molybdate transport system, periplasmic component [K02020]
Nos7524_5539: molybdenum ABC transporter, periplasmic molybdate-binding protein [K02020]
Nos7524_2443: molybdate ABC transporter, permease protein [K02017; EC 7.3.2.5]
Nos7524_2931: spermidine/putrescine-binding periplasmic protein [K11069]
Nos7524_1944: ABC-type spermidine/putrescine transport system, permease component II [K11070]
Nos7524_2930: ABC-type spermidine/putrescine transport system, permease component I [K11071]
Nos7524_2932: spermidine/putrescine ABC transporter ATP-binding subunit [K11072; EC 7.6.2.11]
Nos7524_0635: periplasmic glycine betaine/choline-binding (lipo)protein of an ABC-type transport system (osmoprotectant binding protein) [K05845]
Nos7524_0636: ABC-type proline/glycine betaine transport system, permease component [K05846]
Nos7524_0637: ABC-type proline/glycine betaine transport system, ATPase component [K05847; EC 7.6.2.9]
Nos7524_2454: ATPase component of ABC-type sugar transporter [K10112; EC 7.5.2.-]
Nos7524_4050: ATPase component of ABC-type sugar transporter [K10112; EC 7.5.2.-]
Nos7524_4319: ABC-type sugar transport system, periplasmic component [K17244]
Nos7524_0654: permease component of ABC-type sugar transporter [K17245]
Nos7524_4901: ABC-type sugar transport system, permease component [K17246]
Nos7524_1433: ABC-type transport system involved in resistance to organic solvents, periplasmic component [K02067]
Nos7524_1421: conserved hypothetical integral membrane protein [K02066]
Nos7524_2534: conserved hypothetical integral membrane protein [K02066]
Nos7524_1434: ABC-type transport system involved in resistance to organic solvents, ATPase component [K02065]
Nos7524_1691: putative ABC-type transport system, periplasmic component/surface lipoprotein [K07335]
Nos7524_1693: ABC-type uncharacterized transport system, permease component [K23535]
Nos7524_1694: putative ABC-type transport system, permease component [K23536]
Nos7524_1692: ATPase component of uncharacterized ABC-type transporter [K23537]
Nos7524_0506: phosphate ABC transporter, phosphate-binding protein [K02040]
Nos7524_1611: phosphate binding protein [K02040]
Nos7524_2926: phosphate ABC transporter, phosphate-binding protein [K02040]
Nos7524_0507: phosphate ABC transporter, permease protein PstC [K02037]
Nos7524_2927: phosphate ABC transporter, permease protein PstC [K02037]
Nos7524_0508: phosphate ABC transporter, permease protein PstA [K02038]
Nos7524_2928: phosphate ABC transporter, permease protein PstA [K02038]
Nos7524_0509: phosphate ABC transporter, ATP-binding protein [K02036; EC 7.3.2.1]
Nos7524_0966: ABC-type phosphate transport system, ATPase component [K02036; EC 7.3.2.1]
Nos7524_2929: phosphate ABC transporter, ATP-binding protein [K02036; EC 7.3.2.1]
Nos7524_2646: phosphonate ABC transporter, periplasmic phosphonate binding protein [K02044]
Nos7524_2647: phosphonate ABC transporter, periplasmic phosphonate binding protein [K02044]
Nos7524_3895: phosphate/phosphite/phosphonate ABC transporters, periplasmic binding protein [K02044]
Nos7524_4151: phosphate/phosphite/phosphonate ABC transporters, periplasmic binding protein [K02044]
Nos7524_4863: phosphate/phosphite/phosphonate ABC transporters, periplasmic binding protein [K02044]
Nos7524_2645: phosphonate ABC transporter, permease protein PhnE [K02042]
Nos7524_4865: phosphonate ABC transporter, permease protein PhnE [K02042]
Nos7524_2648: phosphonate ABC transporter, ATP-binding protein [K02041; EC 7.3.2.2]
Nos7524_4864: ABC-type phosphate/phosphonate transport system, ATPase component [K02041; EC 7.3.2.2]
Nos7524_4995: periplasmic component of amino acid ABC-type transporter/signal transduction system [K09969]
Nos7524_4994: amine acid ABC transporter, permease protein, 3-TM region, His/Glu/Gln/Arg/opine family [K09970]
Nos7524_4993: amine acid ABC transporter, permease protein, 3-TM region, His/Glu/Gln/Arg/opine family [K09971]
Nos7524_4992: ABC-type polar amino acid transport system, ATPase component [K09972; EC 7.4.2.1]
Nos7524_1107: amine acid ABC transporter, permease protein, 3-TM region, His/Glu/Gln/Arg/opine family [K17062]
Nos7524_4109: ABC-type branched-chain amino acid transport system, periplasmic component [K01999]
Nos7524_4110: branched-chain amino acid ABC-type transport system, permease component [K01997]
Nos7524_4112: ABC-type branched-chain amino acid transport system, permease component [K01998]
Nos7524_4113: ABC-type branched-chain amino acid transport systems, ATPase component [K01995]
Nos7524_4115: ABC-type branched-chain amino acid transport systems, ATPase component [K01996]
Nos7524_4716: ABC-type branched-chain amino acid transport system, periplasmic component [K11954]
Nos7524_4269: ABC-type branched-chain amino acid transport system, permease component [K11955]
Nos7524_3686: branched-chain amino acid ABC-type transport system, permease component [K11956]
Nos7524_4268: ABC-type branched-chain amino acid transport systems, ATPase component [K11957]
Nos7524_0334: ABC-type branched-chain amino acid transport systems, ATPase component [K11958]
Nos7524_4882: ABC-type metal ion transport system, periplasmic component/surface adhesin [K09815]
Nos7524_4879: ABC-type Mn2+/Zn2+ transport system, permease component [K09816]
Nos7524_4881: ATPase component of Mn/Zn ABC-type transporter [K09817; EC 7.2.2.20]
Nos7524_0803: cobalt transport protein [K02009]
Nos7524_0802: cobalamin biosynthesis protein CbiM [K02007]
Nos7524_0806: ABC-type Co2+ transport system, permease component [K02007]
Nos7524_0804: cobalt ABC transporter, permease protein CbiQ [K02008]
Nos7524_0807: ABC-type cobalt transport system, permease component CbiQ [K02008]
Nos7524_0805: cobalt transport protein ATP-binding subunit [K02006]
Nos7524_0808: ABC-type cobalt transport system, ATPase component [K02006]
Nos7524_2925: hypothetical protein [K03523]
Nos7524_3459: ABC-type cobalt transport system, permease component CbiQ [K16785]
Nos7524_4471: ABC-type cobalt transport system, permease component CbiQ [K16785]
Nos7524_0463: ABC-type cobalt transport system, ATPase component [K16786; EC 7.-.-.-]
Nos7524_3448: ABC-type cobalt transport system, ATPase component [K16787; EC 7.-.-.-]
Nos7524_1920: ABC-type polysaccharide/polyol phosphate export systems, permease component [K09690]
Nos7524_2131: ABC-type polysaccharide/polyol phosphate export systems, permease component [K09690]
Nos7524_2515: ABC-type polysaccharide/polyol phosphate export systems, permease component [K09690]
Nos7524_1919: ABC-type polysaccharide/polyol phosphate transport system, ATPase component [K09691; EC 7.5.2.14]
Nos7524_2130: ABC-type polysaccharide/polyol phosphate transport system, ATPase component [K09691; EC 7.5.2.14]
Nos7524_2516: ABC-type polysaccharide/polyol phosphate transport system, ATPase component [K09691; EC 7.5.2.14]
Nos7524_3883: putative permease [K11720]
Nos7524_3882: ABC-type (unclassified) transport system, ATPase component [K06861; EC 7.5.2.5]
Nos7524_2171: cell division protein [K09811]
Nos7524_4413: cell division ATP-binding protein FtsE [K09812]
Nos7524_0435: ABC-type multidrug transport system, ATPase and permease component [K11085; EC 7.5.2.6]
Nos7524_2233: ABC-type multidrug transport system, ATPase and permease component [K11085; EC 7.5.2.6]
Nos7524_1529: ABC-type multidrug transport system, ATPase and permease component [K18889]
Nos7524_3040: ABC-type multidrug transport system, ATPase and permease component [K18890]
Nos7524_1776: type I secretion system ABC transporter, HlyB family [K11004]
Nos7524_3157: ABC-type bacteriocin/lantibiotic exporter with N-terminal double-glycine peptidase domain [K11004]
Nos7524_3636: ABC-type bacteriocin/lantibiotic exporter with N-terminal double-glycine peptidase domain [K11004]
Nos7524_4648: ABC-type bacteriocin/lantibiotic exporter with N-terminal double-glycine peptidase domain [K11004]
